Phenylalanine, tyrosine and tryptophan biosynthesis in an organism or community that the file does not name
Subsystem of 1208 (emmaatlls/git_repository_emma), a genome-scale metabolic model of an organism or community that the file does not name. It holds 5 reactions and 3 genes.
The model file names no subsystems; reactions are grouped by the subsystem or pathway that their identifiers have in BiGG, VMH, KEGG or MetaCyc, so a group may be only a fragment of its pathway.

1. Anthranilate synthase 2, EC 4.1.3.27
   Chorismate + Ammonium → Anthranilate + H2O + H+ + Pyruvate  (cytosol)
   Genes: GJPKOK_00115

2. L-Arogenate hydro-lyase, EC 4.2.1.51, 4.2.1.91
   L-Arogenate → CO2 + H2O + L-Phenylalanine  (cytosol)
   Genes: GJPKOK_00460

3. Phenylalanine racemase
   L-Phenylalanine ⇌ D-phenylalanine + 2 H+  (cytosol)

4. C4HP
   3-(4-Hydroxyphenyl)pyruvate + H+ ⇌ 4-Hydroxyphenylacetaldehyde + CO2  (cytosol)

5. Quinate dehydrogenase  NADP
   NADP+ + Quinate ⇌ 3-Dehydroquinate + H+ + NADPH  (cytosol)
   Genes: GJPKOK_00212